One subsystem of 378_genome (pavan-kumar-s/community_modelling), a genome-scale metabolic model of an organism or community that the file does not name: 6 reactions and 1 gene.

- H+ + H2O + Cytidine => NH3 + Uridine in the cytosol. Cytidine aminohydrolase (EC 3.5.4.5, 3.5.4.14), no gene assigned. KEGG R01878; MetaNetX MNXR97039.
- Phosphate + Deoxyguanosine <=> Guanine + deoxyribose-1-phosphate in the cytosol. Deoxyguanosine:orthophosphate ribosyltransferase (EC 2.4.2.1), encoded by NODE_1_858311_858991. KEGG R01969; MetaNetX MNXR103346.
- Phosphate + Deoxyuridine <=> Uracil + deoxyribose-1-phosphate in the cytosol. deoxyuridine:orthophosphate 2-deoxy-D-ribosyltransferase (EC 2.4.2.1), encoded by NODE_1_858311_858991. KEGG R02484; MetaNetX MNXR97818.
- Phosphate + Deoxyinosine <=> HYXN + deoxyribose-1-phosphate in the cytosol. Deoxyinosine:orthophosphate ribosyltransferase (EC 2.4.2.1), encoded by NODE_1_858311_858991. KEGG R02748; MetaNetX MNXR103348.
- H+ + H2O + Deoxycytidine => NH3 + Deoxyuridine in the cytosol. Deoxycytidine aminohydrolase (EC 3.5.4.5, 3.5.4.14), no gene assigned. KEGG R02485; MetaNetX MNXR97207.
- H+ + H2O + 5'-Deoxy-5-fluorocytidine => NH3 + Doxifluridine in the cytosol. 5'-deoxy-5-fluorocytidine aminohydrolase (EC 3.5.4.5, 3.5.4.14), no gene assigned. KEGG R08221; MetaNetX MNXR111785.

Subsystem: pyrimidine deoxyribonucleosides degradation